Transport in Borreliella bissettii DN127
Subsystem of EMBL GEMs Borreliella bissettii DN127, a genome-scale metabolic model of Borreliella bissettii DN127. It holds 36 reactions and 11 genes.
The model file names no subsystems; reactions are grouped by the subsystem or pathway that their identifiers have in BiGG, VMH, KEGG or MetaCyc, so a group may be only a fragment of its pathway.

1. 2 Phosphoglycolate transport inout via proton symport (2PGLYCt6)
   H+ [extracellular space] + 2-Phosphoglycolate [extracellular space] ⇌ 2-Phosphoglycolate [cytosol] + H+ [cytosol]

2. 4-hydroxy-L-threonine transport (4HTHRtex)
   4-Hydroxy-L-threonine [extracellular space] ⇌ 4-Hydroxy-L-threonine [periplasm]

3. 4 aminobenzoate extracellular to cytosol (ABZtex)
   4-Aminobenzoate [extracellular space] ⇌ 4-Aminobenzoate [cytosol]

4. Adenosine transport in via proton symport (ADNt2)
   Adenosine [extracellular space] + H+ [extracellular space] → Adenosine [cytosol] + H+ [cytosol]

5. L-alanine transport via ABC system (ALAabc)
   ATP [cytosol] + H2O [cytosol] + L-Alanine [extracellular space] → ADP [cytosol] + L-Alanine [cytosol] + H+ [cytosol] + Phosphate [cytosol]

6. Cadminum transport out via antiport (CD2t4)
   Cadmium [cytosol] + H+ [extracellular space] + Potassium [extracellular space] → H+ [cytosol] + Potassium [cytosol] + Cadmium [extracellular space]

7. Cobalt (Co+2) transport via diffusion (extracellular to cytoplasm) (COBALTt5)
   Co2+ [cytosol] ⇌ Co2+ [extracellular space]

8. L-cysteine transport via ABC system (CYSabc), EC 3.6.3.21
   ATP [cytosol] + H2O [cytosol] + L-Cysteine [extracellular space] → ADP [cytosol] + L-Cysteine [cytosol] + H+ [cytosol] + Phosphate [cytosol]

9. Dodecanoate transport via proton symport (DDCAt2pp)
   Dodecanoate (n-C12:0) [periplasm] + H+ [periplasm] → Dodecanoate (n-C12:0) [cytosol] + H+ [cytosol]

10. Iron (II) transport via ABC system (FE2abc)
   ATP [cytosol] + H2O [cytosol] + Fe2+ [extracellular space] → ADP [cytosol] + Fe2+ [cytosol] + H+ [cytosol] + Phosphate [cytosol]
   Genes: WP_014023484.1 or WP_014023988.1

11. Folate transport via proton simport (FOLt)
   H+ [extracellular space] + Folate [extracellular space] ⇌ H+ [cytosol] + Folate [cytosol]

12. D-fructose transport via PEP:Pyr PTS (FRUpts)
   Phosphoenolpyruvate [cytosol] + D-Fructose [extracellular space] → D-Fructose 1-phosphate [cytosol] + Pyruvate [cytosol]
   Genes: WP_014023844.1

13. Na+/glutamate symport (GLUt4)
   L-Glutamate [extracellular space] + Sodium [extracellular space] → L-Glutamate [cytosol] + Sodium [cytosol]
   Genes: WP_044054979.1

14. Glycine betaine transport via ABC system (GLYBabc)
   ATP [cytosol] + H2O [cytosol] + Glycine betaine [extracellular space] → ADP [cytosol] + Glycine betaine [cytosol] + H+ [cytosol] + Phosphate [cytosol]
   Genes: WP_014023400.1 and WP_014023401.1 and WP_014023402.1

15. Glycine betaine transport via proton symport, reversible (GLYBt2r)
   Glycine betaine [extracellular space] + H+ [extracellular space] ⇌ Glycine betaine [cytosol] + H+ [cytosol]

16. Glycerol transport via uniport (facilitated diffusion) (GLYCt1)
   Glycerol [extracellular space] → Glycerol [cytosol]
   Genes: WP_014023489.1

17. Hexadecanoate transport via proton symport (HDCAt2)
   H+ [extracellular space] + Hexadecanoate (n-C16:0) [extracellular space] → H+ [cytosol] + Hexadecanoate (n-C16:0) [cytosol]

18. Hexadecanoate transport via proton symport (HDCAt2pp)
   H+ [periplasm] + Hexadecanoate (n-C16:0) [periplasm] → H+ [cytosol] + Hexadecanoate (n-C16:0) [cytosol]

19. Maltose transport via ABC system (MALTabc), EC 3.6.3.19
   ATP [cytosol] + H2O [cytosol] + Maltose [extracellular space] → ADP [cytosol] + H+ [cytosol] + Maltose [cytosol] + Phosphate [cytosol]

20. MAN1P transport inout via proton symport (MAN1Pt6)
   H+ [extracellular space] + D-Mannose 1-phosphate [extracellular space] ⇌ H+ [cytosol] + D-Mannose 1-phosphate [cytosol]

21. MAN6P transport inout via proton symport (MAN6Pt6)
   H+ [extracellular space] + D-Mannose 6-phosphate [extracellular space] ⇌ H+ [cytosol] + D-Mannose 6-phosphate [cytosol]

22. D-mannose transport via PEP:Pyr PTS (MANpts)
   Phosphoenolpyruvate [cytosol] + D-Mannose [extracellular space] → D-Mannose 6-phosphate [cytosol] + Pyruvate [cytosol]
   Genes: WP_014023643.1

23. L-methionine transport via ABC system (METabc)
   ATP [cytosol] + H2O [cytosol] + L-Methionine [extracellular space] → ADP [cytosol] + H+ [cytosol] + L-Methionine [cytosol] + Phosphate [cytosol]

24. Magnesium transport in/out via permease (no H+) (MGt5)
   Magnesium [extracellular space] → Magnesium [cytosol]
   Genes: WP_014023619.1

25. Nickel transport via ABC system (NIabc), EC 3.6.3.24
   ATP [cytosol] + H2O [cytosol] + Nickel [extracellular space] → ADP [cytosol] + H+ [cytosol] + Nickel [cytosol] + Phosphate [cytosol]

26. Octadecanoate transport via proton symport (OCDCAt2pp)
   H+ [periplasm] + Octadecanoate (n-C18:0) [periplasm] → H+ [cytosol] + Octadecanoate (n-C18:0) [cytosol]

27. Octadecenoate transport via proton symport (OCDCEAt2pp)
   H+ [periplasm] + Octadecenoate (n-C18:1) [periplasm] → H+ [cytosol] + Octadecenoate (n-C18:1) [cytosol]

28. Phosphate transport via ABC system (PIabc), EC 3.6.3.27
   ATP [cytosol] + H2O [cytosol] + Phosphate [extracellular space] → ADP [cytosol] + H+ [cytosol] + 2 Phosphate [cytosol]
   Genes: WP_014023469.1

29. L-proline transport via ABC system (PROabc)
   ATP [cytosol] + H2O [cytosol] + L-Proline [extracellular space] → ADP [cytosol] + H+ [cytosol] + Phosphate [cytosol] + L-Proline [cytosol]
   Genes: WP_014023400.1 and WP_014023401.1 and WP_014023402.1

30. O Phospho L serine transport in via proton symport (PSER_Lt6)
   H+ [extracellular space] + O-Phospho-L-serine [extracellular space] ⇌ H+ [cytosol] + O-Phospho-L-serine [cytosol]

31. Riboflavin transport in via proton symport (RIBFLVt2)
   H+ [extracellular space] + Riboflavin [extracellular space] → H+ [cytosol] + Riboflavin [cytosol]

32. Sulfur diffusion (St)
   Sulfur [extracellular space] ⇌ Sulfur [cytosol]
   Genes: none (spontaneous)

33. Sulfate transport via ABC system (SULabc), EC 3.6.3.25
   ATP [cytosol] + H2O [cytosol] + Sulfate [extracellular space] → ADP [cytosol] + H+ [cytosol] + Phosphate [cytosol] + Sulfate [cytosol]

34. Thymidine transport in via proton symport (THMDt2)
   H+ [extracellular space] + Thymidine [extracellular space] → H+ [cytosol] + Thymidine [cytosol]

35. Tetradecanoate transport via proton symport (TTDCAt2pp)
   H+ [periplasm] + Tetradecanoate (n-C14:0) [periplasm] → H+ [cytosol] + Tetradecanoate (n-C14:0) [cytosol]

36. L tyrosine reversible transport via proton symport (TYRt2r)
   H+ [extracellular space] + L-Tyrosine [extracellular space] ⇌ H+ [cytosol] + L-Tyrosine [cytosol]